Cardiolipin Biosynthesis CL(13:0/a-15:0/i-15:0/24:0) (SMP0271023)

Organism: Mus musculus
Category: Metabolite Pathway / Metabolic

Description
Cardiolipin (CL) is an important component of the inner mitochondrial membrane where it constitutes about 20% of the total lipid composition. It is essential for the optimal function of numerous enzymes that are involved in mitochondrial energy metabolism (Wikipedia). Cardiolipin biosynthesis occurs mainly in the mitochondria, but there also exists an alternative synthesis route for CDP-diacylglycerol that takes place in the endoplasmic reticulum. This second route may supplement this pathway. All membrane-localized enzymes are coloured dark green in the image. First, dihydroxyacetone phosphate (or glycerone phosphate) from glycolysis is used by the cytosolic enzyme glycerol-3-phosphate dehydrogenase [NAD(+)] to synthesize sn-glycerol 3-phosphate. Second, the mitochondrial outer membrane enzyme glycerol-3-phosphate acyltransferase esterifies an acyl-group to the sn-1 position of sn-glycerol 3-phosphate to form 1-acyl-sn-glycerol 3-phosphate (lysophosphatidic acid or LPA). Third, the enzyme 1-acyl-sn-glycerol-3-phosphate acyltransferase converts LPA into phosphatidic acid (PA or 1,2-diacyl-sn-glycerol 3-phosphate) by esterifying an acyl-group to the sn-2 position of the glycerol backbone. PA is then transferred to the inner mitochondrial membrane to continue cardiolipin synthesis. Fourth, magnesium-dependent phosphatidate cytidylyltransferase catalyzes the conversion of PA into CDP-diacylglycerol. Fifth, CDP-diacylglycerol--glycerol-3-phosphate 3-phosphatidyltransferase synthesizes phosphatidylglycerophosphate (PGP). Sixth, phosphatidylglycerophosphatase and protein-tyrosine phosphatase dephosphorylates PGP to form phosphatidylglycerol (PG). Last, cardiolipin synthase catalyzes the synthesis of cardiolipin by transferring a phosphatidyl group from a second CDP-diacylglycerol to PG. It requires a divalent metal cation cofactor.

Proteins
Glycerol-3-phosphate dehydrogenase [NAD(+)], cytoplasmic (Gpd1, P13707); Glycerol-3-phosphate dehydrogenase [NAD(+)], cytoplasmic (Gpd1, Q5DTS5); 1-Acyl-sn-glycerol-3-phosphate acyltransferase epsilon (Agpat5, Q9D1E8); 1-acyl-sn-glycerol-3-phosphate acyltransferase epsilon (Agpat5, Q8CGN6); Phosphatidate cytidylyltransferase 2 (Cds2, Q99L43); Phosphatidate cytidylyltransferase 2 (Cds2, Q6NSU1); CDP-diacylglycerol--glycerol-3-phosphate 3-phosphatidyltransferase, mitochondrial (Pgs1, Q8BHF7); CDP-diacylglycerol--glycerol-3-phosphate 3-phosphatidyltransferase, mitochondrial (Pgs1, Q8R4R7); Phosphatidylglycerophosphatase and protein-tyrosine phosphatase 1 (Ptpmt1, Q66GT5); Phosphatidylglycerophosphatase and protein-tyrosine phosphatase 1 (Ptpmt1, Q9D622); Glycerol-3-phosphate acyltransferase; Cardiolipin synthase

Genes in the diagram
Gpam, Crls1

Metabolites
Anteisopentadecanoyl-CoA; Coenzyme A; Cytidine monophosphate; Cytidine triphosphate; Dihydroxyacetone phosphate; Glycerol 3-phosphate; Hydrogen Ion; NAD; NADH; PG(16:0/16:0); Phosphate; Pyrophosphate; Tridecanoyl-CoA; Water

Reactions among these elements
1. Dihydroxyacetone phosphate + NADH => Glycerol 3-phosphate + NAD; catalysed by Glycerol-3-phosphate dehydrogenase [NAD(+)], cytoplasmic (Gpd1)

References
PMID 3027100, PMID 3755721, PMID 3015943, PMID 1721057, PMID 16682971, PMID 16141072